One subsystem of YH_bin_36_pep (JianfengLiu1/Biohydrogen_GEMs_iMeta), a genome-scale metabolic model of an organism or community that the file does not name: 4 reactions and 1 gene.
The model file names no subsystems; reactions are grouped by the subsystem or pathway that their identifiers have in BiGG, VMH, KEGG or MetaCyc, so a group may be only a fragment of its pathway.

- Cadmium [cytosol] + H+ [periplasm] => Cadmium [extracellular space] + H+ [cytosol]. Cadmium  Cd2  transport out via proton antiport  cytosolexternal, encoded by YH_bin_36_GM000433.
- Cadmium [periplasm] + H+ [periplasm] => Cadmium [extracellular space] + H+ [cytosol]. Cadmium  Cd2  transport out via proton antiport  periplasmexternal, encoded by YH_bin_36_GM000433.
- H+ [periplasm] + Zinc [cytosol] => H+ [cytosol] + Zinc [extracellular space]. Zinc  Zn2  transport out via proton antiport  cytosolexternal, encoded by YH_bin_36_GM000433.
- H+ [periplasm] + Zinc [periplasm] => H+ [cytosol] + Zinc [extracellular space]. Zinc  Zn2  transport out via proton antiport  periplasmexternal, encoded by YH_bin_36_GM000433.

Subsystem: Heavy Metal Tolerance